Fatty acid metabolism - Neokomagataea tanensis
KEGG pathway ntn01212
Organism: Neokomagataea tanensis (Prokaryotes > Bacteria > Alphaproteobacteria > Neokomagataea)
The steps and any description are KEGG's general ones. This genome's genes are matched to them by orthology.
Class: Pathway map

Fatty acid biosynthesis, elongation (module M00083, complete in this genome)
(1) Acetyl-[acyl-carrier protein] + Malonyl-[acyl-carrier protein] => Acetoacetyl-[acp]. Acetyl-[acyl-carrier protein] + Malonyl-[acyl-carrier protein] <=> Acetoacetyl-[acp] + CO2 + Acyl-carrier protein (R04355, EC 2.3.1.179). Catalysed by 3-oxoacyl-[acyl-carrier-protein] synthase II: fabF (D5366_02185).
(2) Acetoacetyl-[acp] => (3R)-3-Hydroxybutanoyl-[acyl-carrier protein]. (3R)-3-Hydroxybutanoyl-[acyl-carrier protein] + NADP+ <=> Acetoacetyl-[acp] + NADPH + H+ (R04533, EC 1.1.1.100). Catalysed by 3-oxoacyl-[acyl-carrier protein] reductase: fabG (D5366_02195).
(3) (3R)-3-Hydroxybutanoyl-[acyl-carrier protein] => But-2-enoyl-[acyl-carrier protein]. (3R)-3-Hydroxybutanoyl-[acyl-carrier protein] <=> But-2-enoyl-[acyl-carrier protein] + H2O (R04428, EC 4.2.1.59). Catalysed by 3-hydroxyacyl-[acyl-carrier-protein] dehydratase: fabZ (D5366_05930).
(4) But-2-enoyl-[acyl-carrier protein] => Butyryl-[acp]. Butyryl-[acp] + NAD+ <=> But-2-enoyl-[acyl-carrier protein] + NADH + H+ (R04429, EC 1.3.1.9). Catalysed by enoyl-[acyl-carrier protein] reductase I: fabI (D5366_09560); enoyl-[acyl-carrier protein] reductase II: D5366_00195. Alternatively: Butyryl-[acp] + NADP+ <=> But-2-enoyl-[acyl-carrier protein] + NADPH + H+ (R04430, EC 1.3.1.10). Catalysed by enoyl-[acyl-carrier protein] reductase I: fabI.
(5) Butyryl-[acp] + Malonyl-[acyl-carrier protein] => 3-Oxohexanoyl-[acp]. Butyryl-[acp] + Malonyl-[acyl-carrier protein] <=> 3-Oxohexanoyl-[acp] + CO2 + Acyl-carrier protein (R04952, EC 2.3.1.179). Catalysed by 3-oxoacyl-[acyl-carrier-protein] synthase II: fabF.
(6) 3-Oxohexanoyl-[acp] => (3R)-3-Hydroxyhexanoyl-[acyl-carrier protein]. (3R)-3-Hydroxyhexanoyl-[acyl-carrier protein] + NADP+ <=> 3-Oxohexanoyl-[acp] + NADPH + H+ (R04953, EC 1.1.1.100). Catalysed by 3-oxoacyl-[acyl-carrier protein] reductase: fabG.
(7) (3R)-3-Hydroxyhexanoyl-[acyl-carrier protein] => trans-Hex-2-enoyl-[acp]. (3R)-3-Hydroxyhexanoyl-[acyl-carrier protein] <=> trans-Hex-2-enoyl-[acp] + H2O (R04954, EC 4.2.1.59). Catalysed by 3-hydroxyacyl-[acyl-carrier-protein] dehydratase: fabZ.
(8) trans-Hex-2-enoyl-[acp] => Hexanoyl-[acp]. Hexanoyl-[acp] + NAD+ <=> trans-Hex-2-enoyl-[acp] + NADH + H+ (R04955, EC 1.3.1.9). Catalysed by enoyl-[acyl-carrier protein] reductase I: fabI; enoyl-[acyl-carrier protein] reductase II: D5366_00195. Alternatively: Hexanoyl-[acp] + NADP+ <=> trans-Hex-2-enoyl-[acp] + NADPH + H+ (R04956, EC 1.3.1.10). Catalysed by enoyl-[acyl-carrier protein] reductase I: fabI.
(9) Hexanoyl-[acp] + Malonyl-[acyl-carrier protein] => 3-Oxooctanoyl-[acp]. Hexanoyl-[acp] + Malonyl-[acyl-carrier protein] <=> 3-Oxooctanoyl-[acp] + CO2 + Acyl-carrier protein (R04957, EC 2.3.1.179). Catalysed by 3-oxoacyl-[acyl-carrier-protein] synthase II: fabF.
(10) 3-Oxooctanoyl-[acp] => (3R)-3-Hydroxyoctanoyl-[acyl-carrier protein]. (3R)-3-Hydroxyoctanoyl-[acyl-carrier protein] + NADP+ <=> 3-Oxooctanoyl-[acp] + NADPH + H+ (R04536, EC 1.1.1.100). Catalysed by 3-oxoacyl-[acyl-carrier protein] reductase: fabG.
(11) (3R)-3-Hydroxyoctanoyl-[acyl-carrier protein] => trans-Oct-2-enoyl-[acp]. (3R)-3-Hydroxyoctanoyl-[acyl-carrier protein] <=> trans-Oct-2-enoyl-[acp] + H2O (R04537, EC 4.2.1.59). Catalysed by 3-hydroxyacyl-[acyl-carrier-protein] dehydratase: fabZ.
(12) trans-Oct-2-enoyl-[acp] => Octanoyl-[acp]. Octanoyl-[acp] + NAD+ <=> trans-Oct-2-enoyl-[acp] + NADH + H+ (R04958, EC 1.3.1.9). Catalysed by enoyl-[acyl-carrier protein] reductase I: fabI; enoyl-[acyl-carrier protein] reductase II: D5366_00195. Alternatively: Octanoyl-[acp] + NADP+ <=> trans-Oct-2-enoyl-[acp] + NADPH + H+ (R04959, EC 1.3.1.10). Catalysed by enoyl-[acyl-carrier protein] reductase I: fabI.
(13) Octanoyl-[acp] + Malonyl-[acyl-carrier protein] => 3-Oxodecanoyl-[acp]. Octanoyl-[acp] + Malonyl-[acyl-carrier protein] <=> 3-Oxodecanoyl-[acp] + CO2 + Acyl-carrier protein (R04960, EC 2.3.1.179). Catalysed by 3-oxoacyl-[acyl-carrier-protein] synthase II: fabF.
(14) 3-Oxodecanoyl-[acp] => (3R)-3-Hydroxydecanoyl-[acyl-carrier protein]. (3R)-3-Hydroxydecanoyl-[acyl-carrier protein] + NADP+ <=> 3-Oxodecanoyl-[acp] + NADPH (R04534, EC 1.1.1.100). Catalysed by 3-oxoacyl-[acyl-carrier protein] reductase: fabG.
(15) (3R)-3-Hydroxydecanoyl-[acyl-carrier protein] => trans-Dec-2-enoyl-[acp]. (3R)-3-Hydroxydecanoyl-[acyl-carrier protein] <=> trans-Dec-2-enoyl-[acp] + H2O (R04535, EC 4.2.1.59). Catalysed by 3-hydroxyacyl-[acyl-carrier-protein] dehydratase: fabZ.
(16) trans-Dec-2-enoyl-[acp] => Decanoyl-[acp]. Decanoyl-[acp] + NAD+ <=> trans-Dec-2-enoyl-[acp] + NADH + H+ (R04961, EC 1.3.1.9). Catalysed by enoyl-[acyl-carrier protein] reductase I: fabI; enoyl-[acyl-carrier protein] reductase II: D5366_00195. Alternatively: Decanoyl-[acp] + NADP+ <=> trans-Dec-2-enoyl-[acp] + NADPH + H+ (R04962, EC 1.3.1.10). Catalysed by enoyl-[acyl-carrier protein] reductase I: fabI.
(17) Decanoyl-[acp] + Malonyl-[acyl-carrier protein] => 3-Oxododecanoyl-[acp]. Decanoyl-[acp] + Malonyl-[acyl-carrier protein] <=> 3-Oxododecanoyl-[acp] + CO2 + Acyl-carrier protein (R04963, EC 2.3.1.179). Catalysed by 3-oxoacyl-[acyl-carrier-protein] synthase II: fabF.
(18) 3-Oxododecanoyl-[acp] => (3R)-3-Hydroxydodecanoyl-[acyl-carrier protein]. (3R)-3-Hydroxydodecanoyl-[acyl-carrier protein] + NADP+ <=> 3-Oxododecanoyl-[acp] + NADPH + H+ (R04964, EC 1.1.1.100). Catalysed by 3-oxoacyl-[acyl-carrier protein] reductase: fabG.
(19) (3R)-3-Hydroxydodecanoyl-[acyl-carrier protein] => trans-Dodec-2-enoyl-[acp]. (3R)-3-Hydroxydodecanoyl-[acyl-carrier protein] <=> trans-Dodec-2-enoyl-[acp] + H2O (R04965, EC 4.2.1.59). Catalysed by 3-hydroxyacyl-[acyl-carrier-protein] dehydratase: fabZ.
(20) trans-Dodec-2-enoyl-[acp] => Dodecanoyl-[acyl-carrier protein]. Dodecanoyl-[acyl-carrier protein] + NAD+ <=> trans-Dodec-2-enoyl-[acp] + NADH + H+ (R04724, EC 1.3.1.9). Catalysed by enoyl-[acyl-carrier protein] reductase I: fabI; enoyl-[acyl-carrier protein] reductase II: D5366_00195. Alternatively: Dodecanoyl-[acyl-carrier protein] + NADP+ <=> trans-Dodec-2-enoyl-[acp] + NADPH + H+ (R04725, EC 1.3.1.10). Catalysed by enoyl-[acyl-carrier protein] reductase I: fabI.
(21) Dodecanoyl-[acyl-carrier protein] + Malonyl-[acyl-carrier protein] => 3-Oxotetradecanoyl-[acp]. Dodecanoyl-[acyl-carrier protein] + Malonyl-[acyl-carrier protein] <=> 3-Oxotetradecanoyl-[acp] + CO2 + Acyl-carrier protein (R04726, EC 2.3.1.179). Catalysed by 3-oxoacyl-[acyl-carrier-protein] synthase II: fabF.
(22) 3-Oxotetradecanoyl-[acp] => (3R)-3-Hydroxytetradecanoyl-[acyl-carrier protein]. (3R)-3-Hydroxytetradecanoyl-[acyl-carrier protein] + NADP+ <=> 3-Oxotetradecanoyl-[acp] + NADPH + H+ (R04566, EC 1.1.1.100). Catalysed by 3-oxoacyl-[acyl-carrier protein] reductase: fabG.
(23) (3R)-3-Hydroxytetradecanoyl-[acyl-carrier protein] => trans-Tetradec-2-enoyl-[acp]. (3R)-3-Hydroxytetradecanoyl-[acyl-carrier protein] <=> trans-Tetradec-2-enoyl-[acp] + H2O (R04568, EC 4.2.1.59). Catalysed by 3-hydroxyacyl-[acyl-carrier-protein] dehydratase: fabZ.
(24) trans-Tetradec-2-enoyl-[acp] => Tetradecanoyl-[acp]. Tetradecanoyl-[acp] + NAD+ <=> trans-Tetradec-2-enoyl-[acp] + NADH + H+ (R04966, EC 1.3.1.9). Catalysed by enoyl-[acyl-carrier protein] reductase I: fabI; enoyl-[acyl-carrier protein] reductase II: D5366_00195. Alternatively: Tetradecanoyl-[acp] + NADP+ <=> trans-Tetradec-2-enoyl-[acp] + NADPH + H+ (R04967, EC 1.3.1.10). Catalysed by enoyl-[acyl-carrier protein] reductase I: fabI.
(25) Tetradecanoyl-[acp] + Malonyl-[acyl-carrier protein] => 3-Oxohexadecanoyl-[acp]. Tetradecanoyl-[acp] + Malonyl-[acyl-carrier protein] <=> 3-Oxohexadecanoyl-[acp] + CO2 + Acyl-carrier protein (R04968, EC 2.3.1.179). Catalysed by 3-oxoacyl-[acyl-carrier-protein] synthase II: fabF.
(26) 3-Oxohexadecanoyl-[acp] => (3R)-3-Hydroxypalmitoyl-[acyl-carrier protein]. (3R)-3-Hydroxypalmitoyl-[acyl-carrier protein] + NADP+ <=> 3-Oxohexadecanoyl-[acp] + NADPH + H+ (R04543, EC 1.1.1.100). Catalysed by 3-oxoacyl-[acyl-carrier protein] reductase: fabG.
(27) (3R)-3-Hydroxypalmitoyl-[acyl-carrier protein] => trans-Hexadec-2-enoyl-[acp]. (3R)-3-Hydroxypalmitoyl-[acyl-carrier protein] <=> trans-Hexadec-2-enoyl-[acp] + H2O (R04544, EC 4.2.1.59). Catalysed by 3-hydroxyacyl-[acyl-carrier-protein] dehydratase: fabZ.
(28) trans-Hexadec-2-enoyl-[acp] => Hexadecanoyl-[acp]. Hexadecanoyl-[acp] + NAD+ <=> trans-Hexadec-2-enoyl-[acp] + NADH + H+ (R04969, EC 1.3.1.9). Catalysed by enoyl-[acyl-carrier protein] reductase I: fabI; enoyl-[acyl-carrier protein] reductase II: D5366_00195. Alternatively: Hexadecanoyl-[acp] + NADP+ <=> trans-Hexadec-2-enoyl-[acp] + NADPH + H+ (R04970, EC 1.3.1.10). Catalysed by enoyl-[acyl-carrier protein] reductase I: fabI.

Fatty acid biosynthesis, initiation (module M00082, complete in this genome)
(1) Acetyl-CoA => Malonyl-CoA. ATP + Acetyl-CoA + HCO3- <=> ADP + Orthophosphate + Malonyl-CoA (R00742, EC 6.4.1.2). Catalysed by acetyl-CoA carboxylase, biotin carboxylase subunit: accC (D5366_06930), D5366_08565, accC (D5366_10040); acetyl-CoA carboxylase carboxyl transferase subunit alpha: D5366_05795; acetyl-CoA carboxylase carboxyl transferase subunit beta: D5366_03560; acetyl-CoA carboxylase biotin carboxyl carrier protein: D5366_06925, D5366_08560, D5366_10035, D5366_10045.
(2) Malonyl-CoA => Malonyl-[acyl-carrier protein]. Malonyl-CoA + Acyl-carrier protein <=> CoA + Malonyl-[acyl-carrier protein] (R01626, EC 2.3.1.39). Catalysed by [acyl-carrier-protein] S-malonyltransferase: fabD (D5366_02200).
(3) From the substrate of step 1: Acetyl-CoA => Acetyl-[acyl-carrier protein]. Reaction R01624. No gene is listed for this step.
(4) Acetyl-[acyl-carrier protein] + Malonyl-[acyl-carrier protein] => Acetoacetyl-[acp]. Reaction R04355 (fabF), as in step 1 of module M00083.
- Alternative to steps 3-4: Acetyl-CoA + Malonyl-[acyl-carrier protein] => Acetoacetyl-[acp]. Acetyl-CoA + Malonyl-[acyl-carrier protein] <=> Acetoacetyl-[acp] + CoA + CO2 (R10707, EC 2.3.1.180). Catalysed by 3-oxoacyl-[acyl-carrier-protein] synthase III: D5366_00600.

Further reactions
- Hexadecanoyl-[acp] => 3-Oxostearoyl-[acp]. Hexadecanoyl-[acp] + Malonyl-[acyl-carrier protein] <=> 3-Oxostearoyl-[acp] + Acyl-carrier protein + CO2 (R07762, EC 2.3.1.179). Catalysed by 3-oxoacyl-[acyl-carrier-protein] synthase II: fabF.
- 3-Oxostearoyl-[acp] => (3R)-3-Hydroxyoctadecanoyl-[acyl-carrier protein]. 3-Oxostearoyl-[acp] + NADPH + H+ <=> (3R)-3-Hydroxyoctadecanoyl-[acyl-carrier protein] + NADP+ (R07763, EC 1.1.1.100). Catalysed by 3-oxoacyl-[acyl-carrier protein] reductase: fabG.
- (3R)-3-Hydroxyoctadecanoyl-[acyl-carrier protein] => (2E)-Octadecenoyl-[acp]. (3R)-3-Hydroxyoctadecanoyl-[acyl-carrier protein] <=> (2E)-Octadecenoyl-[acp] + H2O (R07764, EC 2.3.1.-, 4.2.1.-). Catalysed by 3-hydroxyacyl-[acyl-carrier-protein] dehydratase: fabZ.
- (2E)-Octadecenoyl-[acp] => Octadecanoyl-[acyl-carrier protein]. (2E)-Octadecenoyl-[acp] + NADH + H+ <=> Octadecanoyl-[acyl-carrier protein] + NAD+ (R07765, EC 1.3.1.9). Catalysed by enoyl-[acyl-carrier protein] reductase I: fabI; enoyl-[acyl-carrier protein] reductase II: D5366_00195.

Modules complete in this genome
- Fatty acid biosynthesis, initiation (M00082)
- Fatty acid biosynthesis, elongation (M00083)
